Cysteine Metabolism in Advenella mimigardefordensis DPN7
Subsystem of EMBL GEMs Advenella mimigardefordensis DPN7, a genome-scale metabolic model of Advenella mimigardefordensis DPN7. It holds 15 reactions and 18 genes.
The model file names no subsystems; reactions are grouped by the subsystem or pathway that their identifiers have in BiGG, VMH, KEGG or MetaCyc, so a group may be only a fragment of its pathway.

1. Alanyl aminopeptidase (cys-gly), EC 3.4.13.18
   Cys-Gly + H2O => L-Cysteine + Glycine  (cytosol)
   Genes: WP_025372567.1 or WP_025373090.1 or WP_025374389.1 or WP_042070271.1

2. Cysteine synthase  Thiosulfate, EC 2.5.1.47, 2.5.1.49, 4.2.99.8
   O-Acetyl-L-serine + Reduced thioredoxin + Thiosulfate <=> Acetate + L-Cysteine + H+ + Sulfite + Oxidized thioredoxin  (cytosol)
   Genes: WP_025372412.1

3. Cysteine Desulfhydrase, EC 4.4.1.8
   L-Cysteine + H2O => Hydrogen sulfide + Ammonium + Pyruvate  (cytosol)
   Genes: WP_025374501.1

4. Cysteine synthase, EC 2.5.1.65
   O-Acetyl-L-serine + Hydrogen sulfide => Acetate + L-Cysteine + H+  (cytosol)
   Genes: WP_025372412.1 or WP_042070259.1

5. Cysteine desulfurase
   L-Cysteine => L-Alanine + Sulfur  (cytosol)
   Genes: WP_025372567.1

6. Cysteine synthase, EC 2.5.1.47, 2.5.1.65
   O-Acetyl-L-serine + Hydrogen sulfide => Acetate + L-Cysteine  (cytosol)
   Genes: WP_025372412.1

7. Sulfite reductase  NADPH2, EC 1.8.1.2
   5 H+ + 3 NADPH + Sulfite => 3 H2O + Hydrogen sulfide + 3 NADP+  (cytosol)
   Genes: WP_025373692.1 and WP_025373693.1

8. Sulfate adenyltransferase, EC 2.7.7.4
   ATP + GTP + H2O + Sulfate => Adenosine 5'-phosphosulfate + GDP + Phosphate + Diphosphate  (cytosol)
   Genes: WP_025374750.1 or (WP_025372266.1 and WP_025372267.1)

9. Adenylyl-sulfate kinase, EC 2.7.1.25
   Adenosine 5'-phosphosulfate + ATP => ADP + H+ + 3'-Phosphoadenylyl sulfate  (cytosol)
   Genes: WP_025374032.1 or (WP_025372266.1 and WP_025372267.1)

10. Phosphoadenylyl-sulfate reductase (thioredoxin), EC 1.8.4.8
   3'-Phosphoadenylyl sulfate + Reduced thioredoxin => 2 H+ + Adenosine 3',5'-bisphosphate + Sulfite + Oxidized thioredoxin  (cytosol)
   Genes: WP_025372860.1 or WP_042071209.1

11. 3',5'-bisphosphate nucleotidase, EC 3.1.3.7
   H2O + Adenosine 3',5'-bisphosphate => AMP + Phosphate  (cytosol)

12. Phosphoadenylyl-sulfate reductase (glutaredoxin), EC 1.8.4.8
   Glutaredoxin (reduced) + 3'-Phosphoadenylyl sulfate => Glutaredoxin (oxidized) + 2 H+ + Adenosine 3',5'-bisphosphate + Sulfite  (cytosol)
   Genes: WP_025371442.1

13. Serine O-acetyltransferase, EC 2.3.1.30
   Acetyl-CoA + L-Serine <=> O-Acetyl-L-serine + CoA  (cytosol)
   Genes: WP_025371636.1

14. O-acetyl-L-serine sulfhydrylase, EC 2.5.1.47
   O-Acetyl-L-serine + Thiosulfate => Acetate + S-Sulfo-L-cysteine  (cytosol)
   Genes: WP_025370772.1 or WP_025372412.1 or WP_042070259.1

15. S-sulfo-L-cysteine sulfite lyase
   2 Reduced glutathione + S-Sulfo-L-cysteine => L-Cysteine + Oxidized glutathione + H+ + Sulfite  (cytosol)

Genes: WP_025374032.1, WP_025372266.1, WP_025372267.1, WP_025372412.1, WP_025372567.1, WP_025373090.1, WP_025374389.1, WP_042070271.1, WP_025374501.1, WP_042070259.1, WP_025372860.1, WP_042071209.1, WP_025371442.1, WP_025374750.1, WP_025371636.1, WP_025370772.1, WP_025373692.1, WP_025373693.1